AGORA2 Staphylococcus aureus M0823: genome-scale metabolic model of Staphylococcus aureus M0823 (version 2.01)
AGORA2 reconstructs the metabolism of human-associated microbes: drafts from KBase/ModelSEED refined with the DEMETER pipeline (Heinken et al. 2023, PMID 36658342).

The model has 1407 reactions, 1171 metabolites and 827 genes. Metabolites by compartment: cytosol 1005, extracellular space 166.

Subsystems (reactions, genes):
- Transport, extracellular: 190, 146
- Exchange/demand reaction: 183, 114
- Glycerophospholipid metabolism: 160, 22
- Fatty acid synthesis: 124, 11
- Cell wall biosynthesis: 74, 33
- Nucleotide interconversion: 67, 30
- Valine, leucine, and isoleucine metabolism: 33, 26
- Glycolysis/gluconeogenesis: 33, 33
- Ubiquinone and other terpenoid-quinone biosynthesis: 24, 12
- Arginine and proline metabolism: 24, 25
- Folate metabolism: 24, 18
- Pyrimidine synthesis: 23, 14
- Pyruvate metabolism: 22, 26
- Glycine, serine, alanine, and threonine metabolism: 22, 23
- Citric acid cycle: 21, 21
- Pentose phosphate pathway: 20, 19
- Methionine and cysteine metabolism: 19, 20
- Peptide metabolism: 18, 3
- Histidine metabolism: 17, 16
- Vitamin B2 metabolism: 14, 13
- Aminosugar metabolism: 13, 16
- Reactions with no subsystem: 13, 19
- Thiamine metabolism: 12, 9
- Vitamin B12 metabolism: 11, 3
- CoA synthesis: 11, 10
- Purine synthesis: 11, 12
- Phenylalanine metabolism: 11, 11
- Purine catabolism: 10, 9
- Heme synthesis: 10, 10
- Pyrimidine catabolism: 10, 4
- NAD metabolism: 10, 8
- Galactose metabolism: 9, 6
- Tryptophan metabolism: 9, 14
- Fatty acid oxidation: 9, 8
- Lysine metabolism: 8, 8
- Alanine and aspartate metabolism: 8, 8
- Terpenoid backbone biosynthesis: 8, 5
- Drug metabolism: 7, 4
- Glutamate metabolism: 7, 8
- Glyoxylate and dicarboxylate metabolism: 7, 9
- Glutathione metabolism: 6, 4
- Urea cycle: 6, 7
- Cholesterol metabolism: 6, 5
- Fructose and mannose metabolism: 6, 6
- Propanoate metabolism: 5, 7
- Butanoate metabolism: 5, 5
- Squalene and cholesterol synthesis: 5, 5
- Starch and sucrose metabolism: 5, 3
- Unassigned: 5, 4
- Beta-alanine metabolism: 4, 3
- Nucleotide salvage pathway: 4, 4
- Biotin metabolism: 4, 5
- Pentose and glucuronate interconversions: 3, 3
- Tetrahydrobiopterin metabolism: 3, 2
- Naphthalene degradation: 3, 1
- Inositol phosphate metabolism: 3, 1
- Tyrosine metabolism: 3, 4
- ROS detoxification: 3, 8
- Polycyclic aromatic hydrocarbon degradation: 2, 1
- Vitamin B6 metabolism: 2, 3
- Aminobenzoate degradation: 2, 2
- Methane metabolism: 2, 2
- Oxidative phosphorylation: 2, 5
- tRNA Charging: 2, 2
- Nitrogen metabolism: 2, 1
- Sulfur metabolism: 2, 4
- Benzoate degradation: 1, 1
- Miscellaneous: 1, 0
- Selenoamino acid metabolism: 1, 1
- Biosynthesis of siderophore group nonribosomal peptides: 1, 1
- Lipoate metabolism: 1, 2
- Others: 1, 1